One subsystem of AGORA 1.03 Bifidobacterium animalis lactis Bl-04, ATCC SD5219, a genome-scale metabolic model of Bifidobacterium animalis lactis Bl-04, ATCC SD5219: 6 reactions and 7 genes.

1. glutamate racemase, EC 5.1.1.3
   D-Glutamate <-> L-glutamate(1-)  (cytosol)
   Genes: 580050.13.peg.1272

2. L-Alanine Transaminase, EC 2.6.1.2
   2-Oxoglutarate + L-alanine <-> L-glutamate(1-) + pyruvate  (cytosol)
   Genes: 580050.13.peg.850

3. Glutamine Synthetase, EC 6.3.1.2
   ATP + L-glutamate(1-) + Ammonium -> ADP + L-glutamine + H+ + phosphate  (cytosol)
   Genes: 580050.3.peg.1220 or 580050.13.peg.715

4. L-Glutamate:NADP+ oxidoreductase (transaminating)
   2 L-glutamate(1-) + NADP+ <-> 2-Oxoglutarate + L-glutamine + H+ + NADPH  (cytosol)
   Genes: 580050.13.peg.897 and 580050.13.peg.898

5. glutamate dehydrogenase (NADP), EC 1.4.1.13, 1.4.1.3, 1.4.1.4
   L-glutamate(1-) + H2O + NADP+ <-> 2-Oxoglutarate + H+ + NADPH + Ammonium  (cytosol)
   Genes: 580050.3.peg.10

6. glutamate synthase (NADPH), EC 1.4.1.13
   2-Oxoglutarate + L-glutamine + H+ + NADPH -> 2 L-glutamate(1-) + NADP+  (cytosol)
   Genes: 580050.13.peg.897 and 580050.13.peg.898

Subsystem: Glutamate metabolism